# Quorum sensing - Agrobacterium tumefaciens Ach5
KEGG pathway atf02024
Organism: Agrobacterium tumefaciens Ach5 (Prokaryotes > Bacteria > Alphaproteobacteria > Agrobacterium)
Projected from a reference pathway through KEGG orthologs, so not all of it need apply to this organism.
Class: Cellular Processes > Cellular community - prokaryotes

Interactions and regulation (reference wiring, genes placed by orthology)
  Key: -> activation, -| inhibition, => induced expression, =| repressed expression, --- binding, -+- dissociation, ..> indirect effect, -/- lost interaction, ... state change.
  traI is linked to traR/Ach5_51670 [traR] via N-(3-Oxooctanoyl)homoserine lactone
  traR/Ach5_51670 [traR] => traI; trbB group (trbB, trbC, trbD, trbE, trbJ, trbK, trbL, trbF, trbG, trbH, trbI)
  traM/Ach5_48750 [traM] -| traR/Ach5_51670 [traR]
  traR/Ach5_51670 [traR] => traM/Ach5_48750 [traM]
  Succinate semialdehyde -| blcR
  blcR =| blcC

Genes
  hfq (Ach5_13160): host factor-I protein [K03666]
  dhs (Ach5_15420): 2-dehydro-3-deoxyphosphoheptonate aldolase [K01626; EC 2.5.1.54]
  Ach5_12440: phenazine antibiotic biosynthesis related protein [K06998; EC 5.3.3.17]
  kdpE (Ach5_35770): two component response regulator [K07667]
  Ach5_06310: transcriptional regulator, LuxR family [K18098]
  traI (Ach5_52110): autoinducer synthesis protein [K22955; EC 2.3.1.184]
  traR (Ach5_48740): transcriptional regulator TraR [K19732]
  Ach5_51670: transcriptional regulator TraR [K19732]
  traR (Ach5_51490): transcriptional regulator TraR [K19732]
  trbB (Ach5_52100): conjugal transfer protein TrbB [K20527; EC 7.4.2.8]
  trbC (Ach5_52090): conjugal transfer protein TrbC [K20528]
  trbD (Ach5_52080): conjugal transfer protein TrbD [K20529]
  trbE (Ach5_52070): conjugal transfer protein TrbE [K20530; EC 7.4.2.8]
  trbJ (Ach5_52060): conjugal transfer protein TrbJ [K20266]
  trbK (Ach5_52050): conjugal transfer protein TrbK [K20555]
  trbL (Ach5_52040): conjugal transfer protein TrbL [K07344]
  trbF (Ach5_52030): conjugal transfer protein TrbF [K20531]
  trbG (Ach5_52020): conjugal transfer protein TrbG [K20532]
  trbH (Ach5_52010): conjugal transfer protein TrbH [K20267]
  trbI (Ach5_52000): conjugal transfer protein TrbI [K20533]
  Ach5_48750: transcriptional regulator [K20272]
  traM (Ach5_51470): TraR antiactivator [K20272]
  Ach5_41200: spermidine/putrescine ABC transporter substrate-binding protein [K02055]
  Ach5_47380: ABC transporter substrate-binding protein [K02055]
  Ach5_29210: spermidine/putrescine ABC transporter substrate-binding protein [K02055]
  Ach5_47800: hypothetical protein [K02055]
  Ach5_42620: ABC transporter substrate binding protein [K02055]
  Ach5_51710: spermidine/putrescine transport system substrate-binding protein [K02055]
  Ach5_51740: hypothetical protein [K02055]
  Ach5_20290: spermidine/putrescine transport system substrate-binding protein [K02055]
  Ach5_28700: spermidine/putrescine transport system substrate-binding protein [K02055]
  Ach5_36020: polyamine ABC transporter substrate-binding protein [K02055]
  Ach5_41220: ABC transporter permease [K02053]
  Ach5_47400: ABC transporter permease [K02053]
  Ach5_29190: spermidine/putrescine ABC transporter permease [K02053]
  Ach5_47780: hypothetical protein [K02053]
  Ach5_42650: ABC transporter permease [K02053]
  Ach5_51680: spermidine/putrescine transport system permease protein [K02053]
  Ach5_20310: spermidine/putrescine transport system permease protein [K02053]
  Ach5_28670: spermidine/putrescine transport system permease protein [K02053]
  Ach5_36000: polyamine ABC transporter permease [K02053]
  Ach5_51730: spermidine/putrescine transport system permease protein [K02053]
  Ach5_41210: spermidine/putrescine ABC transporter permease [K02054]
  Ach5_47390: ABC transporter permease [K02054]
  Ach5_29200: spermidine/putrescine ABC transporter permease [K02054]
  Ach5_47810: ABC transporter permease [K02054]
  Ach5_42640: ABC transporter permease [K02054]
  Ach5_51690: spermidine/putrescine transport system permease protein [K02054]
  Ach5_20300: spermidine/putrescine transport system permease protein [K02054]
  Ach5_28680: spermidine/putrescine transport system permease protein [K02054]
  Ach5_36010: polyamine ABC transporter permease [K02054]
  Ach5_41230: spermidine/putrescine ABC transporter ATPase [K02052]
  Ach5_47350: ABC transporter ATP-binding protein [K02052]
  Ach5_29220: spermidine/putrescine ABC transporter ATPase [K02052]
  Ach5_47790: spermidine/putrescine ABC transporter ATPase [K02052]
  Ach5_51700: spermidine/putrescine transport system ATP-binding protein [K02052]
  Ach5_51750: spermidine/putrescine transport system ATP-binding protein [K02052]
  Ach5_20320: spermidine/putrescine transport system ATP-binding protein [K02052]
  Ach5_28690: spermidine/putrescine ABC transporter ATP-binding protein [K02052]
  Ach5_35990: polyamine ABC transporter ATPase [K02052]
  livK (Ach5_50040): branched-chain amino acid transport system substrate-binding protein [K01999]
  amiC (Ach5_50600): two component sensor kinase [K01999]
  Ach5_17570: ABC transporter, substrate binding protein (amino acid) [K01999]
  livJ (Ach5_42170): branched amino acid ABC transporter substrate-binding protein [K01999]
  livK (Ach5_50930): branched-chain amino acid transport system substrate-binding protein [K01999]
  Ach5_39000: branched chain amino acid ABC transporter substrate-binding protein [K01999]
  braC (Ach5_21530): branched-chain amino acid transport system substrate-binding protein [K01999]
  livK (Ach5_22890): branched-chain amino acid transport system substrate-binding protein [K01999]
  Ach5_47840: ABC transporter substrate-binding protein [K01999]
  Ach5_50030: amino acid ABC transporter permease [K01997]
  livH (Ach5_42160): branched-chain amino acid transport system permease protein [K01997]
  livH (Ach5_50950): branched-chain amino acid transport system permease protein [K01997]
  Ach5_39030: branched chain amino acid ABC transporter permease [K01997]
  Ach5_10380: ABC transporter, membrane spanning protein [K01997]
  livH (Ach5_22940): branched-chain amino acid transport system permease protein [K01997]
  Ach5_47850: hydrophobic amino acid ABC transporter permease [K01997]
  livM (Ach5_50020): branched-chain amino acid transport system permease protein [K01998]
  livM (Ach5_42150): branched-chain amino acid transport system permease protein [K01998]
  livM (Ach5_50940): branched-chain amino acid transport system permease protein [K01998]
  Ach5_39040: branched chain amino acid ABC transporter permease [K01998]
  Ach5_47860: ABC transporter permease [K01998]
  livM (Ach5_22930): branched-chain amino acid transport system permease protein [K01998]
  livG (Ach5_50010): branched-chain amino acid transport system ATP-binding protein [K01995]
  livG (Ach5_42140): branched-chain amino acid transport system ATP-binding protein [K01995]
  livG (Ach5_50960): branched-chain amino acid transport system ATP-binding protein [K01995]
  Ach5_39010: branched chain amino acid ABC transporter ATPase [K01995]
  livG (Ach5_22920): branched-chain amino acid transport system ATP-binding protein [K01995]
  Ach5_47830: branched-chain amino acid ABC transporter ATPase [K01996]
  livF (Ach5_50000): branched-chain amino acid transport system ATP-binding protein [K01996]
  livF (Ach5_42130): branched-chain amino acid transport system ATP-binding protein [K01996]
  livF (Ach5_50920): branched-chain amino acid transport system ATP-binding protein [K01996]
  Ach5_39020: branched chain amino acid ABC transporter ATPase [K01996]
  livF (Ach5_22910): branched-chain amino acid transport system ATP-binding protein [K01996]
  blcR (Ach5_48220): transcriptional repressor of the blcABC operon [K20539]
  blcC (Ach5_48250): Zn-dependent gamma butyryl lactone lactonase [K13075; EC 3.1.1.81]
  Ach5_44720: hemagglutinin [K20276]
  fadD (Ach5_03780): long-chain acyl-CoA synthetase [K01897; EC 6.2.1.3]
  Ach5_40340: AMP-dependent synthetase [K01897; EC 6.2.1.3]
  Ach5_24230: transcriptional regulator [K13815]
  zur (Ach5_14670): Fur family transcriptional regulator, zinc uptake regulator [K09823]
  ribD (Ach5_10820): bifunctional riboflavin deaminase-reductase [K11752; EC 3.5.4.26, 1.1.1.193]
  Ach5_19510: membrane protein [K09936]
  Ach5_19520: membrane protein [K09936]
  Ach5_40120: oligopeptide ABC transporter substrate-binding protein [K15580]
  Ach5_40110: oligopeptide ABC transporter permease [K15581]
  Ach5_40100: oligopeptide ABC transporter permease [K15582]
  Ach5_40090: microcin ABC transporter ATP-binding protein [K10823]
  Ach5_51850: peptide ABC transporter substrate-binding protein [K02035]
  Ach5_24720: peptide/nickel transport system substrate-binding protein [K02035]
  Ach5_32710: peptide/nickel transport system substrate-binding protein [K02035]
  Ach5_32930: peptide/nickel transport system substrate-binding protein [K02035]
  Ach5_33020: peptide/nickel transport system substrate-binding protein [K02035]
  Ach5_33040: peptide/nickel transport system substrate-binding protein [K02035]
  Ach5_33140: peptide/nickel transport system substrate-binding protein [K02035]
  Ach5_41310: oligopeptide ABC transporter substrate-binding protein [K02035]
  Ach5_41370: oligopeptide ABC transporter substrate-binding protein [K02035]
  Ach5_41450: peptide ABC transporter [K02035]
  Ach5_23870: peptide/nickel transport system substrate-binding protein [K02035]
  Ach5_32270: peptide/nickel transport system substrate-binding protein [K02035]
  Ach5_32360: peptide/nickel transport system substrate-binding protein [K02035]
  Ach5_49240: ABC transporter substrate-binding protein [K02035]
  Ach5_17010: ABC transporter, substrate binding protein (peptide) [K02035]
  Ach5_30590: peptide/nickel transport system substrate-binding protein [K02035]
  Ach5_43360: oligopeptide ABC transporter substrate-binding protein [K02035]
  Ach5_51990: ABC transporter substrate-binding protein [K02035]
  Ach5_37650: peptide ABC transporter substrate-binding protein [K02035]
  Ach5_42220: oligopeptide ABC transporter substrate-binding protein [K02035]
  Ach5_48000: oligopeptide ABC transporter substrate-binding protein [K02035]
  Ach5_51530: peptide/nickel transport system substrate-binding protein [K02035]
  Ach5_28780: peptide/nickel transport system substrate-binding protein [K02035]
  Ach5_28940: peptide/nickel transport system substrate-binding protein [K02035]
  Ach5_29080: peptide/nickel transport system substrate-binding protein [K02035]
  Ach5_45420: ABC transporter substrate-binding protein [K02035]
  Ach5_31180: peptide/nickel transport system substrate-binding protein [K02035]
  Ach5_11040: peptide/nickel transport system substrate-binding protein [K02035]
  Ach5_27950: agropinic acid transporter substrate-binding protein [K02035]
  Ach5_36350: peptide/nickel transport system substrate-binding protein [K02035]
  Ach5_44180: oligopeptide ABC transporter substrate-binding protein [K02035]
  Ach5_24730: peptide/nickel transport system permease protein [K02033]
  Ach5_32720: peptide/nickel transport system permease protein [K02033]
  Ach5_32940: peptide/nickel transport system permease protein [K02033]
  Ach5_41320: oligopeptide ABC transporter permease [K02033]
  Ach5_41380: oligopeptide ABC transporter permease [K02033]
  Ach5_41440: ABC transporter substrate-binding protein [K02033]
  Ach5_23860: peptide/nickel transport system permease protein [K02033]
  Ach5_32310: peptide/nickel transport system permease protein [K02033]
  Ach5_49250: peptide ABC transporter permease [K02033]
  Ach5_33180: peptide/nickel transport system permease protein [K02033]
  Ach5_43330: peptide/nickel transport system permease protein [K02033]
  Ach5_37640: ABC transporter permease [K02033]
  Ach5_42210: oligopeptide ABC transporter permease [K02033]
  Ach5_30600: peptide/nickel transport system permease protein [K02033]
  Ach5_48010: oligopeptide ABC transporter permease [K02033]
  Ach5_51520: peptide/nickel transport system permease protein [K02033]
  Ach5_51870: glutathione ABC transporter permease [K02033]
  Ach5_51960: glutathione ABC transporter permease [K02033]
  Ach5_28770: peptide/nickel transport system permease protein [K02033]
  Ach5_28950: peptide/nickel transport system permease protein [K02033]
  Ach5_29070: peptide/nickel transport system permease protein [K02033]
  Ach5_45430: peptide ABC transporter [K02033]
  Ach5_31170: peptide/nickel transport system permease protein [K02033]
  Ach5_11000: peptide/nickel transport system permease protein [K02033]
  Ach5_27960: peptide ABC transporter permease [K02033]
  Ach5_36340: peptide/nickel transport system permease protein [K02033]
  Ach5_44190: oligopeptide ABC transporter permease [K02033]
  Ach5_50380: peptide ABC transporter permease [K02033]
  Ach5_32410: peptide/nickel transport system permease protein [K02033]
  Ach5_24740: peptide/nickel transport system permease protein [K02034]
  Ach5_32730: peptide/nickel transport system permease protein [K02034]
  Ach5_32950: peptide/nickel transport system permease protein [K02034]
  Ach5_33170: peptide/nickel transport system permease protein [K02034]
  Ach5_41330: oligopeptide ABC transporter permease [K02034]
  Ach5_41390: oligopeptide ABC transporter permease [K02034]
  Ach5_41430: peptide ABC transporter [K02034]
  Ach5_23850: peptide/nickel transport system permease protein [K02034]
  Ach5_32300: peptide/nickel transport system permease protein [K02034]
  Ach5_32400: peptide/nickel transport system permease protein [K02034]
  Ach5_49260: D-ala-D-ala transporter subunit [K02034]
  Ach5_50390: peptide ABC transporter permease [K02034]
  Ach5_43320: peptide/nickel transport system permease protein [K02034]
  Ach5_51970: ABC transporter permease [K02034]
  Ach5_37630: peptide ABC transporter permease [K02034]
  Ach5_42200: oligopeptide ABC transporter permease [K02034]
  Ach5_30610: peptide/nickel transport system permease protein [K02034]
  Ach5_48020: oligopeptide ABC transporter permease [K02034]
  Ach5_51510: peptide/nickel transport system permease protein [K02034]
  Ach5_51860: nickel ABC transporter permease [K02034]
  Ach5_28760: peptide/nickel transport system permease protein [K02034]
  Ach5_28960: peptide/nickel transport system permease protein [K02034]
  Ach5_29060: peptide/nickel transport system permease protein [K02034]
  Ach5_45440: peptide ABC transporter permease [K02034]
  Ach5_31160: peptide/nickel transport system permease protein [K02034]
  Ach5_27970: peptide ABC transporter permease [K02034]
  Ach5_36330: peptide/nickel transport system permease protein [K02034]
  Ach5_44200: oligopeptide ABC transporter permease [K02034]
  Ach5_11010: peptide/nickel transport system permease protein [K02034]
  Ach5_44230: oligopeptide ABC transporter ATPase [K02031]
  Ach5_30620: peptide/nickel transport system ATP-binding protein [K02031]
  Ach5_24710: peptide/nickel transport system ATP-binding protein [K02031]
  Ach5_32740: peptide/nickel transport system ATP-binding protein [K02031]
  Ach5_32960: peptide/nickel transport system ATP-binding protein [K02031]
  Ach5_33160: peptide/nickel transport system ATP-binding protein [K02031]
  Ach5_41470: glutathione ABC transporter ATP-binding protein [K02031]
  Ach5_32290: peptide/nickel transport system ATP-binding protein [K02031]
  Ach5_32390: peptide/nickel transport system ATP-binding protein [K02031]
  Ach5_49270: peptide ABC transporter ATP-binding protein [K02031]
  Ach5_50400: peptide ABC transporter ATPase [K02031]
  Ach5_43310: peptide/nickel transport system ATP-binding protein [K02031]
  Ach5_51980: ABC transporter ATP-binding protein [K02031]
  Ach5_37620: ABC transporter ATP-binding protein [K02031]
  Ach5_48030: oligopeptide ABC transporter ATPase [K02031]
  Ach5_51500: ABC transporter [K02031]
  Ach5_51880: ABC transporter ATPase [K02031]
  Ach5_28820: peptide ABC transporter ATPase [K02031]
  Ach5_28970: peptide/nickel transport system ATP-binding protein [K02031]
  Ach5_29040: peptide/nickel transport system ATP-binding protein [K02031]
  Ach5_45450: peptide ABC transporter ATP-binding protein [K02031]
  Ach5_31110: glutathione ABC transporter ATP-binding protein [K02031]
  Ach5_11020: peptide/nickel transport system ATP-binding protein [K02031]
  Ach5_27980: glutathione ABC transporter ATP-binding protein [K02031]
  Ach5_36320: peptide/nickel transport system ATP-binding protein [K02031]
  Ach5_41340: oligopeptide ABC transporter ATPase [K02031]
  Ach5_23840: peptide/nickel transport system ATP-binding protein [K02031]
  Ach5_42230: glutathione ABC transporter ATP-binding protein [K02031]
  Ach5_30630: peptide/nickel transport system ATP-binding protein [K02032]
  Ach5_41350: oligopeptide ABC transporter ATPase [K02032]
  Ach5_23830: peptide/nickel transport system ATP-binding protein [K02032]
  Ach5_32970: peptide/nickel transport system ATP-binding protein [K02032]
  Ach5_33150: peptide/nickel transport system ATP-binding protein [K02032]
  Ach5_43300: peptide/nickel transport system ATP-binding protein [K02032]
  Ach5_44240: oligopeptide ABC transporter ATPase [K02032]
  Ach5_49280: peptide ABC transporter ATP-binding protein [K02032]
  yidC (Ach5_03580): preprotein translocase 60 kD membrane subunit [K03217]
  secD (Ach5_15040): protein-export membrane protein SECD [K12257]
  secE (Ach5_18700): secretion protein [K03073]
  secG (Ach5_15510): protein-export membrane protein SECG [K03075]
  secY (Ach5_18350): preprotein translocase subunit SecY [K03076]
  yajC (Ach5_15050): preprotein tranlocase protein [K03210]
  secA (Ach5_33770): preprotein translocase subunit SecA [K03070; EC 7.4.2.8]
  fstY (Ach5_25800): cell division particle [K03110]
  secB (Ach5_00060): protein-export protein SECB [K03071]
  ffh (Ach5_25840): signal recognition particle protein [K03106; EC 3.6.5.4]
